One subsystem of SRR9222407.asm1 (Gibbons-Lab/2021_microbiome_course_data), a genome-scale metabolic model of an organism or community that the file does not name: 3 reactions and 5 genes.
The model file names no subsystems; reactions are grouped by the subsystem or pathway that their identifiers have in BiGG, VMH, KEGG or MetaCyc, so a group may be only a fragment of its pathway.

reaction | equation | compartment | EC | gene rule | PMID
HYDA1 | Hydrogen [extracellular space] + 2 H+ [cytosol] + Menaquinone 6 [cytosol] → 2 H+ [extracellular space] + Menaquinol 6 [cytosol] | several | - | k141_1071_12 and k141_426_10 and k141_426_7 | -
LDH D1 | D-Lactate + Menaquinone 6 → Menaquinol 6 + Pyruvate | cytosol | - | k141_3001_1 | -
NDH 1 | 3 H+ [cytosol] + Menaquinone 6 [cytosol] + NADPH [cytosol] → 2 H+ [extracellular space] + Menaquinol 6 [cytosol] + NADP+ [cytosol] | several | - | k141_942_13 | -

Subsystem: Respiratory chain